PHAs Metabolism in Planomonospora sphaerica JCM 9374
Subsystem of EMBL GEMs Planomonospora sphaerica JCM 9374, a genome-scale metabolic model of Planomonospora sphaerica JCM 9374. It holds 6 reactions and 1 gene.
The model file names no subsystems; reactions are grouped by the subsystem or pathway that their identifiers have in BiGG, VMH, KEGG or MetaCyc, so a group may be only a fragment of its pathway.

1. 3 Hydroxyacyl ACPCoA Transacylase
   (R)-3-Hydroxydodecanoyl-[acyl-carrier protein] + Coenzyme A ⇌ Acyl carrier protein + (R)-3-Hydroxydodecanoyl-CoA  (cytosol)

2. 3 Hydroxyacyl ACPCoA Transacylase
   (R)-3-Hydroxytetradecanoyl-[acyl-carrier protein] + Coenzyme A ⇌ Acyl carrier protein + (R)-3-hydroxytetradecanoyl-coa  (cytosol)

3. 3 Hydroxyacyl ACPCoA Transacylase
   (R)-3-Hydroxyoctanoyl-[acyl-carrier protein] + Coenzyme A ⇌ Acyl carrier protein + (R)-Hydroxyoctanoyl-CoA  (cytosol)

4. 3R  3 Hydroxyacyl CoANADP oxidoreductase, EC 1.1.1.36
   3-Oxooctanoyl-CoA + H+ + Nicotinamide adenine dinucleotide phosphate - reduced ⇌ Nicotinamide adenine dinucleotide phosphate + (R)-Hydroxyoctanoyl-CoA  (cytosol)
   Genes: WP_068897023.1

5. 3R  3 Hydroxyacyl CoANADP oxidoreductase, EC 1.1.1.36
   3-Oxotetradecanoyl-CoA + H+ + Nicotinamide adenine dinucleotide phosphate - reduced ⇌ Nicotinamide adenine dinucleotide phosphate + (R)-3-hydroxytetradecanoyl-coa  (cytosol)
   Genes: WP_068897023.1

6. R  Hydroxyacyl CoANADP oxidoreductase
   3-Oxododecanoyl-CoA + H+ + Nicotinamide adenine dinucleotide phosphate - reduced ⇌ Nicotinamide adenine dinucleotide phosphate + (R)-3-Hydroxydodecanoyl-CoA  (cytosol)
   Genes: WP_068897023.1